Pentose phosphate pathway in Methanoculleus bourgensis (strain ATCC 43281 / DSM 3045 / OCM 15 / MS2)
Subsystem of Path2Models BMID000000142677, a genome-scale metabolic model of Methanoculleus bourgensis (strain ATCC 43281 / DSM 3045 / OCM 15 / MS2). It holds 11 reactions and 14 genes.
The model assigns no subsystems; reactions are grouped by the KEGG pathway of their KEGG reaction, so a group may be only a fragment of its pathway. Arrows are two-way because the pipeline did not curate directions.

- D-fructofuranose 1,6-bisphosphate(4-) <=> D-glyceraldehyde 3-phosphate + glycerone phosphate in the intracellular. D-fructose-1,6-bisphosphate D-glyceraldehyde-3-phosphate-lyase (glycerone-phosphate-forming) (EC 4.1.2.13), encoded by fbp [BN140_1300] or BN140_RS10135 [BN140_2035] or BN140_RS10140 [BN140_2036] or BN140_RS11165 [BN140_2246].
- H(+) + D-fructofuranose 1,6-bisphosphate(4-) + ADP <=> ATP + beta-D-fructofuranose 6-phosphate(2-) in the intracellular. ATP:D-fructose-6-phosphate 1-phosphotransferase (EC 2.7.1.11), encoded by pfkA [BN140_2181] or BN140_RS11170 [BN140_2247] or fbp [BN140_1300].
- H2O + D-fructofuranose 1,6-bisphosphate(4-) <=> beta-D-fructofuranose 6-phosphate(2-) + phosphate in the intracellular. D-Fructose-1,6-bisphosphate 1-phosphohydrolase (EC 3.1.3.11), encoded by fbp [BN140_1300] or pfkA [BN140_2181] or BN140_RS11170 [BN140_2247].
- beta-D-fructofuranose 6-phosphate(2-) <=> alpha-D-glucose 6-phosphate(2-) in the intracellular. alpha-D-Glucose 6-phosphate ketol-isomerase (EC 5.3.1.9), encoded by BN140_RS02220 [BN140_0446] or BN140_RS10435 [BN140_2096].
- alpha-D-glucose 6-phosphate(2-) <=> beta-D-glucose 6-phosphate(2-) in the intracellular. alpha-D-Glucose 6-phosphate ketol-isomerase (EC 5.1.3.15, 5.3.1.9), encoded by BN140_RS02220 [BN140_0446] or BN140_RS10435 [BN140_2096].
- beta-D-fructofuranose 6-phosphate(2-) <=> D-arabino-hex-3-ulose 6-phosphate(2-) in the intracellular. D-arabino-hex-3-ulose-6-phosphate isomerase (EC 5.3.1.27), encoded by hxlA [BN140_1140] or hxlB [BN140_1177].
- D-ribulose 5-phosphate(2-) + formaldehyde <=> D-arabino-hex-3-ulose 6-phosphate(2-) in the intracellular. D-arabino-hex-3-ulose-6-phosphate formaldehyde-lyase (D-ribulose-5-phosphate-forming) (EC 4.1.2.-, 4.1.2.43), encoded by BN140_RS05370 [BN140_1075] or hxlA [BN140_1140].
- H(+) + AMP + D-fructofuranose 1,6-bisphosphate(4-) <=> ADP + beta-D-fructofuranose 6-phosphate(2-) in the intracellular. ADP:D-fructose-6-phosphate 1-phosphotransferase (EC 2.7.1.146), encoded by fbp [BN140_1300] or pfkA [BN140_2181] or BN140_RS11170 [BN140_2247].
- H(+) + AMP + 5-phosphoribosyl diphosphate <=> ATP + D-ribose 5-phosphate in the intracellular. ATP:D-ribose-5-phosphate diphosphotransferase (EC 2.7.6.1), encoded by BN140_RS00770 [BN140_0154].
- D-ribulose 5-phosphate(2-) <=> D-ribose 5-phosphate in the intracellular. D-ribose-5-phosphate aldose-ketose-isomerase (EC 5.3.1.20, 5.3.1.6), encoded by rpiA [BN140_1322].
- alpha-D-ribose 1-phosphate(2-) <=> D-ribose 5-phosphate in the intracellular. D-Ribose 1,5-phosphomutase (EC 5.4.2.2, 5.4.2.7), encoded by glmM [BN140_1119].

Genes: fbp, BN140_RS10135, BN140_RS10140, BN140_RS11165, pfkA, BN140_RS11170, BN140_RS02220, BN140_RS10435, BN140_RS00770, rpiA, glmM, BN140_RS05370, hxlA, hxlB